One subsystem of Lactobacillus rhamnosus strain Lrh42 (Tjmoutinho/Lactobacillus), a genome-scale metabolic model of Lacticaseibacillus rhamnosus: 3 reactions and 5 genes.
The model file names no subsystems; reactions are grouped by the subsystem or pathway that their identifiers have in BiGG, VMH, KEGG or MetaCyc, so a group may be only a fragment of its pathway.

1. galactarate hydro-lyase (5-dehydro-4-deoxy-D-glucarate-forming), EC 4.2.1.42
   D-Mucic acid => H2O + 5-Dehydro-4-deoxy-D-glucarate  (cytosol)
   Genes: 47715_._172_._peg_._1817

2. L-ascorbate 6-phosphate lactonase, EC 3.1.1.-
   H2O + L-Ascorbate 6-phosphate => 3-keto-L-gulonate-6-phosphate  (cytosol)
   Genes: 47715_._172_._peg_._672 or 47715_._172_._peg_._847

3. rxn07493, EC 2.7.7.-, 2.7.7.69
   Phosphate + H+ + GDP-L-galactose <=> GDP + L-Galactose 1-phosphate  (cytosol)
   Genes: 47715_._172_._peg_._1184 or 47715_._172_._peg_._773

Genes: 47715_._172_._peg_._1817, 47715_._172_._peg_._672, 47715_._172_._peg_._847, 47715_._172_._peg_._1184, 47715_._172_._peg_._773

Subsystem: Ascorbate and aldarate metabolism